Ubiquinone and other terpenoid-quinone biosynthesis in Mycobacterium marinum (strain ATCC BAA-535 / M)
Subsystem of Path2Models BMID000000140869, a genome-scale metabolic model of Mycobacterium marinum (strain ATCC BAA-535 / M). It holds 17 reactions and 18 genes.
The model assigns no subsystems; reactions are grouped by the KEGG pathway of their KEGG reaction, so a group may be only a fragment of its pathway. Arrows are two-way because the pipeline did not curate directions.

1. 4-(2-carboxyphenyl)-4-oxobutanoyl-CoA dehydratase (cyclizing), EC 4.1.3.36
   H2O + 1,4-dihydroxy-2-naphthoyl-CoA(4-) <=> H(+) + 4-(2'-carboxyphenyl)-4-oxobutyryl-CoA  (intracellular)
   Genes: MMAR_0895 or MetaCyc_GJOB_894_MONOMER

2. O-Succinylbenzoate:CoA ligase (AMP-forming), EC 6.2.1.26
   diphosphate(3-) + AMP + 4-(2'-carboxyphenyl)-4-oxobutyryl-CoA <=> CoA + 2-succinatobenzoate + ATP  (intracellular)
   Genes: MMAR_0888 or MetaCyc_GJOB_887_MONOMER

3. (1R,6R)-6-hydroxy-2-succinylcyclohexa-2,4-diene-1-carboxylate hydrolyase (2-succinylbenzoate-forming), EC 4.2.1.113
   2-succinatobenzoate + H2O <=> (1R,6R)-2-(3-carboxylatopropanoyl)-6-hydroxycyclohexa-2,4-diene-1-carboxylate  (intracellular)
   Genes: MMAR_0899 or MetaCyc_GJOB_898_MONOMER

4. 2-succinyl-6-hydroxy-2,4-cyclohexadiene-1-carboxylate synthase, EC 4.2.99.20
   (1R,6R)-2-(3-carboxylatopropanoyl)-6-hydroxycyclohexa-2,4-diene-1-carboxylate + pyruvate <=> 2-succinyl-5-enolpyruvyl-6-hydroxy-3-cyclohexene-1-carboxylate  (intracellular)
   Genes: MetaCyc_GJOB_900_MONOMER

5. 2-succinyl-5-enolpyruvyl-6-hydroxy-3-cyclohexene-1-carboxylate synthase, EC 2.2.1.9
   H(+) + 2-oxoglutarate + isochorismate(2-) <=> CO(2) + 2-succinyl-5-enolpyruvyl-6-hydroxy-3-cyclohexene-1-carboxylate  (intracellular)
   Genes: MMAR_0901 or MetaCyc_GJOB_900_MONOMER

6. all-trans-polyprenyl diphosphate:1,4-dihydroxy-2-naphthoate polyprenyltransferase, EC 2.5.1.74
   1,4-dihydroxy-2-naphthoate + all-trans-Octaprenyl diphosphate <=> diphosphate(3-) + CO(2) + 2-Demethylmenaquinone  (intracellular)
   Genes: MMAR_0880

7. S-adenosyl-L-methione:demethylmenaquinone methyltransferase, EC 2.1.1.163
   H(+) + S-adenosyl-L-homocysteine + Menaquinone <=> S-adenosyl-L-methionine + 2-Demethylmenaquinone  (intracellular)
   Genes: MMAR_0907

8. R06859, EC 2.1.1.163
   H(+) + Phylloquinone + S-adenosyl-L-homocysteine <=> S-adenosyl-L-methionine + demethylphylloquinone  (intracellular)
   Genes: MMAR_0907

9. R06858, EC 2.5.1.-
   1,4-dihydroxy-2-naphthoate + Phytyl diphosphate <=> diphosphate(3-) + CO(2) + demethylphylloquinone  (intracellular)
   Genes: MMAR_0880

10. Polyisopentenylpyrolinate:4-hydroxybenzoate nonaprenyltransferase, EC 2.5.1.-, 2.5.1.39
   H(+) + diphosphate(3-) + 4-Hydroxy-3-polyprenylbenzoate <=> 4-hydroxybenzoate + all-trans-Polyprenyl diphosphate  (intracellular)
   Genes: MMAR_2509

11. all-trans-octaprenyl-diphosphate:4-hydroxybenzoate 3-octaprenyltransferase, EC 2.5.1.-, 2.5.1.39
   4-hydroxybenzoate + all-trans-Octaprenyl diphosphate <=> diphosphate(3-) + 4-hydroxy-3-octaprenylbenzoate  (intracellular)
   Genes: MMAR_2509

12. chorismate pyruvate-lyase (4-hydroxybenzoate-forming), EC 4.1.3.40
   4-hydroxybenzoate + pyruvate <=> chorismate(2-)  (intracellular)
   Genes: MetaCyc_GJOB_1770_MONOMER

13. chorismate hydroxymutase, EC 5.4.4.2, 5.4.99.6
   chorismate(2-) <=> isochorismate(2-)  (intracellular)
   Genes: MMAR_1342 or MMAR_3706 or MetaCyc_GJOB_1349_MONOMER

14. R08774, EC 2.1.1.201
   S-adenosyl-L-homocysteine + 2-Polyprenyl-3-methyl-6-methoxy-1,4-benzoquinone <=> S-adenosyl-L-methionine + 2-Polyprenyl-6-methoxy-1,4-benzoquinone  (intracellular)
   Genes: MMAR_0907

15. methyltransferase, EC 2.1.1.163, 2.1.1.201
   H(+) + S-adenosyl-L-homocysteine + 2-Octaprenyl-3-methyl-6-methoxy-1,4-benzoquinone <=> S-adenosyl-L-methionine + 6-methoxy-2-octaprenyl-1,4-benzoquinone  (intracellular)
   Genes: MMAR_0907

16. L-tyrosine:2-oxoglutarate aminotransferase, EC 2.6.1.1, 2.6.1.5, 2.6.1.57, 2.6.1.9
   2-oxoglutarate + L-tyrosine zwitterion <=> 3-(4-hydroxyphenyl)pyruvate + L-glutamate  (intracellular)
   Genes: MMAR_2396 or MMAR_3307 or MMAR_5326

17. 1,4-dihydroxy-2-naphthoyl-CoA hydrolase, EC 3.1.2.28
   H2O + 1,4-dihydroxy-2-naphthoyl-CoA(4-) <=> H(+) + CoA + 1,4-dihydroxy-2-naphthoate  (intracellular)

Genes: MMAR_0895, MetaCyc_GJOB_894_MONOMER, MMAR_0888, MetaCyc_GJOB_887_MONOMER, MMAR_0899, MetaCyc_GJOB_898_MONOMER, MMAR_0901, MetaCyc_GJOB_900_MONOMER, MMAR_1342, MMAR_3706, MetaCyc_GJOB_1349_MONOMER, MMAR_2509, MMAR_0907, MMAR_0880, MMAR_2396, MMAR_3307, MMAR_5326, MetaCyc_GJOB_1770_MONOMER